One subsystem of AGORA 1.03 Bacteroides sp. 3_2_5, a genome-scale metabolic model of Bacteroides sp. 3_2_5: 3 reactions and 2 genes.

1. NADPH protein-disulfide oxidoreductase
   NADP+ + Protein dithiol <=> H+ + NADPH + Protein disulfide  (cytosol)
   Genes: 457392.3.peg.1909

2. RE3351C
   5-Hydroxyisourate + H2O <=> (R)-Allantoin + CO2  (cytosol)

3. Peptide-methionine thioredoxin-disulfide S-oxidoreductase
   H2O + Peptide-L-methionine + Oxidized thioredoxin <=> Peptide-L-methionine (R)-S-oxide + Reduced thioredoxin  (cytosol)
   Genes: 457392.3.peg.2859

Subsystem: Others